One subsystem of filtered-Reactions.tbl (DriesClose/Validation-PaRMMoSaHN), a genome-scale metabolic model of an organism or community that the file does not name: 7 reactions and 2 genes.

1. citrate hydroxymutase, EC 4.2.1.3, 4.2.1.4
   Citrate ⇌ Isocitrate  (cytosol)
   Genes: NOEMGP_00490 or NOEMGP_01900
   KEGG R01324; MetaNetX MNXR95384

2. isocitrate hydro-lyase (cis-aconitate-forming), EC 4.2.1.3, 4.2.1.4
   Isocitrate ⇌ H2O + cis-Aconitate  (cytosol)
   Genes: NOEMGP_00490 or NOEMGP_01900
   KEGG R01900; MetaNetX MNXR95387

3. citrate hydro-lyase (cis-aconitate-forming), EC 4.2.1.3, 4.2.1.4
   Citrate ⇌ H2O + cis-Aconitate  (cytosol)
   Genes: NOEMGP_00490 or NOEMGP_01900
   KEGG R01325; MetaNetX MNXR95386

4. isocitrate hydro-lyase (cis-aconitate-forming), EC 4.2.1.3, 4.2.1.4
   D-threo-Isocitric acid ⇌ H2O + cis-Aconitate  (cytosol)
   Genes: NOEMGP_00490 or NOEMGP_01900

5. isocitrate hydro-lyase (cis-aconitate-forming), EC 4.2.1.3, 4.2.1.4
   D-erythro-Isocitric acid ⇌ H2O + cis-Aconitate  (cytosol)
   Genes: NOEMGP_00490 or NOEMGP_01900

6. citrate hydroxymutase, EC 4.2.1.3, 4.2.1.4
   Citrate ⇌ D-threo-Isocitric acid  (cytosol)
   Genes: NOEMGP_00490 or NOEMGP_01900

7. citrate hydroxymutase, EC 4.2.1.3, 4.2.1.4
   Citrate ⇌ D-erythro-Isocitric acid  (cytosol)
   Genes: NOEMGP_00490 or NOEMGP_01900

Subsystem: TCA cycle II (plants and fungi)